# Biosynthesis of secondary metabolites - Chryseobacterium carnipullorum (part 2 of 2)
KEGG pathway ccau01110
Organism: Chryseobacterium carnipullorum (Prokaryotes > Bacteria > Bacteroidota > Chryseobacterium)
Genes are placed on KEGG's reference pathway by orthology. The organism may not use every step.

Further reactions:
- Canthaxanthin <=> Phoenicoxanthin. Canthaxanthin + 2 Reduced ferredoxin + H+ + Oxygen <=> Phoenicoxanthin + 2 Oxidized ferredoxin + H2O (R07568, EC 1.14.15.24). Catalysed by beta-carotene 3-hydroxylase: EG346_17375.
- Phoenicoxanthin <=> Astaxanthin. Phoenicoxanthin + 2 Reduced ferredoxin + H+ + Oxygen <=> Astaxanthin + 2 Oxidized ferredoxin + H2O (R07572, EC 1.14.15.24). Catalysed by beta-carotene 3-hydroxylase: EG346_17375.
- L-Arogenate <=> L-Phenylalanine. L-Arogenate <=> L-Phenylalanine + H2O + CO2 (R00691, EC 4.2.1.51). Catalysed by prephenate dehydratase: pheA.
- Cadaverine => N-Hydroxycadaverine. Cadaverine + FADH2 + Oxygen <=> N-Hydroxycadaverine + FAD + H2O (R13598, EC 1.14.13.-). Catalysed by putrescine/cadaverine/1,3-diaminopropane N-hydroxylase: EG346_19155.
- L-Histidine => Hercynine. L-Histidine + 3 S-Adenosyl-L-methionine + H+ <=> Hercynine + 3 S-Adenosyl-L-homocysteine (R01169, EC 2.1.1.44). Catalysed by L-histidine Nalpha-methyltransferase: egtD (EG346_14120).
- trans,trans-Farnesyl diphosphate <=> di-trans,poly-cis-Undecaprenyl diphosphate. trans,trans-Farnesyl diphosphate + 8 Isopentenyl diphosphate <=> di-trans,poly-cis-Undecaprenyl diphosphate + 8 Diphosphate (R06447, EC 2.5.1.31). Catalysed by undecaprenyl diphosphate synthase: EG346_08385.
- trans,trans-Farnesyl diphosphate <=> all-trans-Octaprenyl diphosphate. trans,trans-Farnesyl diphosphate + 5 Isopentenyl diphosphate <=> all-trans-Octaprenyl diphosphate + 5 Diphosphate (R09248, EC 2.5.1.90). Catalysed by octaprenyl-diphosphate synthase: EG346_14510.
- Acyl-carrier protein + Malonyl-CoA <=> Malonyl-[acyl-carrier protein]. Malonyl-CoA + Acyl-carrier protein <=> CoA + Malonyl-[acyl-carrier protein] (R01626, EC 2.3.1.39). Catalysed by [acyl-carrier-protein] S-malonyltransferase: fabD (EG346_04325).
- Acetyl-CoA <=> Malonyl-CoA. ATP + Acetyl-CoA + HCO3- <=> ADP + Orthophosphate + Malonyl-CoA (R00742, EC 6.4.1.2). Catalysed by acetyl-CoA carboxylase, biotin carboxylase subunit: accC (EG346_08875); acetyl-CoA carboxylase carboxyl transferase subunit alpha: EG346_08810; acetyl-CoA carboxylase carboxyl transferase subunit beta: accD (EG346_06200); acetyl-CoA carboxylase biotin carboxyl carrier protein: accB (EG346_08880).
- Acetaldehyde <=> Acetate. Acetaldehyde + NAD+ + H2O <=> Acetate + NADH + H+ (R00710, EC 1.2.1.3). Catalysed by aldehyde dehydrogenase (NAD+): EG346_09385, EG346_14600, EG346_18125.
- Acetate <=> Acetyl-CoA. ATP + Acetate + CoA <=> AMP + Diphosphate + Acetyl-CoA (R00235, EC 6.2.1.1). Catalysed by acetyl-CoA synthetase: acs (EG346_22250).
- Propanoyl-CoA + Acetyl-CoA <=> 2-Methylacetoacetyl-CoA. Propanoyl-CoA + Acetyl-CoA <=> CoA + 2-Methylacetoacetyl-CoA (R00927, EC 2.3.1.16). Catalysed by acetyl-CoA acyltransferase: EG346_20295.
- cis-beta-D-Glucosyl-2-hydroxycinnamate <=> cis-2-Hydroxycinnamate. cis-beta-D-Glucosyl-2-hydroxycinnamate + H2O <=> cis-2-Hydroxycinnamate + D-Glucose (R04998, EC 3.2.1.21). Catalysed by beta-glucosidase: EG346_14650, bglX (EG346_16225), EG346_20760.
- Acetaldehyde <=> Acetate. Acetaldehyde + NADP+ + H2O <=> Acetate + NADPH + H+ (R00711, EC 1.2.1.-). Catalysed by aldehyde dehydrogenase: EG346_13180.
- Malonyl-CoA <=> Dodecanoyl-[acyl-carrier protein]. Malonyl-CoA + Acetyl-CoA <=> Dodecanoyl-[acyl-carrier protein] (R11671). Catalysed by 3-oxoacyl-[acyl-carrier protein] reductase: EG346_05655, fabG (EG346_06430), fabG (EG346_08170), EG346_17285, EG346_21695; enoyl-[acyl-carrier protein] reductase I: EG346_20745; [acyl-carrier-protein] S-malonyltransferase: fabD.
- L-Aspartate <=> Oxaloacetate. L-Aspartate + 2-Oxoglutarate <=> Oxaloacetate + L-Glutamate (R00355, EC 2.6.1.1). Catalysed by aspartate aminotransferase: EG346_10925, EG346_18570, EG346_20830.
- Oxaloacetate <=> Phosphoenolpyruvate. ATP + Oxaloacetate <=> ADP + Phosphoenolpyruvate + CO2 (R00341, EC 4.1.1.49). Catalysed by phosphoenolpyruvate carboxykinase (ATP): pckA (EG346_04315).
- Pyruvate <=> Phosphoenolpyruvate. ATP + Pyruvate <=> ADP + Phosphoenolpyruvate (R00200, EC 2.7.1.40). Catalysed by pyruvate kinase: pyk (EG346_09360).
- Pyruvate <=> Acetyl-CoA. Pyruvate + CoA + NAD+ <=> Acetyl-CoA + CO2 + NADH + H+ (R00209, EC 1.2.1.104). Catalysed by pyruvate dehydrogenase E1 component subunit alpha: pdhA (EG346_20490); pyruvate dehydrogenase E1 component subunit beta: EG346_11320; dihydrolipoyl dehydrogenase: lpdA; pyruvate dehydrogenase E2 component (dihydrolipoyllysine-residue acetyltransferase): EG346_20485.
- Sinapyl alcohol <=> Syringyl lignin (R03919, EC 1.11.1.21). Catalysed by catalase-peroxidase: katG (EG346_11035).
- L-Tyrosine <=> 3,4-Dihydroxy-L-phenylalanine. L-Tyrosine + Oxygen <=> 3,4-Dihydroxy-L-phenylalanine + H2O (R00731, EC 1.14.18.1). Catalysed by tyrosinase: EG346_02980.
- L-Tyrosine <=> 3-(4-Hydroxyphenyl)pyruvate. L-Tyrosine + 2-Oxoglutarate <=> 3-(4-Hydroxyphenyl)pyruvate + L-Glutamate (R00734, EC 2.6.1.1, 2.6.1.9). Catalysed by aspartate aminotransferase: EG346_10925, EG346_18570, EG346_20830; histidinol-phosphate aminotransferase: hisC.
- Tyramine <=> Dopamine. Tyramine + Oxygen + NADH + H+ <=> Dopamine + NAD+ + H2O (R02383, EC 1.14.18.1). Catalysed by tyrosinase: EG346_02980.
- Coniferyl alcohol <=> Guaiacyl lignin (R02596, EC 1.11.1.21). Catalysed by catalase-peroxidase: katG.
- 4-Coumaryl alcohol <=> p-Hydroxyphenyl lignin (R04007, EC 1.11.1.21). Catalysed by catalase-peroxidase: katG.
- Dimethylallyl diphosphate <=> tRNA containing 6-isopentenyladenosine. Dimethylallyl diphosphate + tRNA adenine <=> Diphosphate + tRNA containing 6-isopentenyladenosine (R01122, EC 2.5.1.75). Catalysed by tRNA dimethylallyltransferase: miaA (EG346_10710).
- Menaquinone <=> Menaquinol. Menaquinone + H+ + NADH <=> Menaquinol + NAD+ (R02964, EC 1.6.5.2). Catalysed by NAD(P)H dehydrogenase (quinone): EG346_11455, EG346_14025; NAD(P)H dehydrogenase (quinone): EG346_19365; NAD(P)H dehydrogenase (quinone): EG346_12795, EG346_15100, EG346_15130.
- Phylloquinol <=> Phylloquinone. Phylloquinone + NADH + H+ <=> Phylloquinol + NAD+ (R03816, EC 1.6.5.2). Catalysed by NAD(P)H dehydrogenase (quinone): EG346_11455, EG346_14025; NAD(P)H dehydrogenase (quinone): EG346_19365; NAD(P)H dehydrogenase (quinone): EG346_12795, EG346_15100, EG346_15130.
- (S)-2-Acetolactate <=> (R)-Acetoin. (S)-2-Acetolactate <=> (R)-Acetoin + CO2 (R02948, EC 4.1.1.5). Catalysed by acetolactate decarboxylase: budA (EG346_21080).
- 2-Oxoglutarate <=> Succinyl-CoA. 2-Oxoglutarate + CoA + NAD+ <=> Succinyl-CoA + CO2 + NADH + H+ (R08549, EC 1.2.1.105). Catalysed by 2-oxoglutarate dehydrogenase E1 component: EG346_18090; dihydrolipoyl dehydrogenase: lpdA; 2-oxoglutarate dehydrogenase E2 component (dihydrolipoamide succinyltransferase): odhB (EG346_18095), EG346_18175.
- N-Acetyl-L-glutamate <=> N-Acetyl-L-glutamate 5-phosphate. ATP + N-Acetyl-L-glutamate <=> ADP + N-Acetyl-L-glutamate 5-phosphate (R02649, EC 2.7.2.8). Catalysed by acetylglutamate kinase: argB (EG346_22175).
- Links L-2,4-Diaminobutanoate and 1,3-Diaminopropane. L-2,4-Diaminobutanoate <=> 1,3-Diaminopropane + CO2 (R07650, EC 4.1.1.86). Catalysed by L-2,4-diaminobutyrate decarboxylase: EG346_19165.
- Uroporphyrinogen I <=> Coproporphyrinogen I. Uroporphyrinogen I <=> Coproporphyrinogen I + 4 CO2 (R04972, EC 4.1.1.37). Catalysed by uroporphyrinogen decarboxylase: hemE.
- Protoporphyrin <=> Magnesium protoporphyrin. ATP + Protoporphyrin + Magnesium cation + H2O <=> ADP + Orthophosphate + Magnesium protoporphyrin + 2 H+ (R03877, EC 6.6.1.1). Catalysed by magnesium chelatase subunit I: EG346_21180.
- Heme <=> Biliverdin-IX-delta. Heme + 3 Reduced acceptor + 3 Oxygen <=> Biliverdin-IX-delta + CO + Fe2+ + 3 Acceptor + 3 H2O (R11816, EC 1.14.99.58). Catalysed by heme oxygenase (biliverdin-IX-beta and delta-forming): EG346_13750.
- 3-Phospho-D-glycerate <=> 3-Phospho-D-glyceroyl phosphate. ATP + 3-Phospho-D-glycerate <=> ADP + 3-Phospho-D-glyceroyl phosphate (R01512, EC 2.7.2.3). Catalysed by phosphoglycerate kinase: EG346_06480.
- 3-Phospho-D-glycerate <=> 3-Phosphonooxypyruvate. 3-Phospho-D-glycerate + NAD+ <=> 3-Phosphonooxypyruvate + NADH + H+ (R01513, EC 1.1.1.95). Catalysed by D-3-phosphoglycerate dehydrogenase / 2-oxoglutarate reductase: EG346_08025, EG346_20885, EG346_22670.
- L-Serine <=> Pyruvate. L-Serine <=> Pyruvate + Ammonia (R00220, EC 4.3.1.17, 4.3.1.19). Catalysed by L-serine dehydratase: EG346_23920; threonine dehydratase: ilvA (EG346_23750).
- O-Phospho-L-serine <=> 3-Phosphonooxypyruvate. O-Phospho-L-serine + 2-Oxoglutarate <=> 3-Phosphonooxypyruvate + L-Glutamate (R04173, EC 2.6.1.52). Catalysed by phosphoserine aminotransferase: serC (EG346_20880).
- L-Serine <=> L-Cysteine. L-Serine + Hydrogen sulfide <=> L-Cysteine + H2O (R00891, EC 4.2.1.22). Catalysed by cystathionine beta-synthase: EG346_13215, EG346_18640.
- L-Serine <=> L-Cystathionine. L-Serine + L-Homocysteine <=> L-Cystathionine + H2O (R01290, EC 4.2.1.22). Catalysed by cystathionine beta-synthase: EG346_13215, EG346_18640.
- L-Cystathionine <=> L-Cysteine. L-Cystathionine + H2O <=> L-Cysteine + Ammonia + 2-Oxobutanoate (R01001, EC 4.4.1.1). Catalysed by cystathionine gamma-lyase: EG346_12565.
- L-Homocysteine <=> L-Methionine. 5-Methyltetrahydrofolate + L-Homocysteine <=> Tetrahydrofolate + L-Methionine (R00946, EC 2.1.1.13). Catalysed by 5-methyltetrahydrofolate--homocysteine methyltransferase: metH (EG346_03500), EG346_03505.
- 2-(2'-Methylthio)ethylmalic acid <=> 3-(2'-Methylthio)ethylmalic acid (R08620, EC 4.2.1.170). Catalysed by 3-isopropylmalate/(R)-2-methylmalate dehydratase large subunit: leuC.
- 2-Oxo-5-methylthiopentanoic acid <=> Homomethionine. 2-Oxo-5-methylthiopentanoic acid + L-Amino acid <=> Homomethionine + 2-Oxo acid (R08622, EC 2.6.1.-). Catalysed by branched-chain amino acid aminotransferase: EG346_20935, ilvE.
- L-Homocysteine <=> L-Methionine. 5-Methyltetrahydropteroyltri-L-glutamate + L-Homocysteine <=> Tetrahydropteroyltri-L-glutamate + L-Methionine (R04405, EC 2.1.1.14). Catalysed by 5-methyltetrahydropteroyltriglutamate--homocysteine methyltransferase: EG346_17895.
- 2-Phospho-D-glycerate <=> Phosphoenolpyruvate. 2-Phospho-D-glycerate <=> Phosphoenolpyruvate + H2O (R00658, EC 4.2.1.11). Catalysed by enolase 1/2/3: EG346_03720.
- 2-Phospho-D-glycerate <=> 3-Phospho-D-glycerate (R01518, EC 5.4.2.12). Catalysed by 2,3-bisphosphoglycerate-independent phosphoglycerate mutase: EG346_20645.
- Ammonia <=> L-Glutamine. L-Glutamine + H2O <=> L-Glutamate + Ammonia (R00256, EC 6.3.5.5). Catalysed by carbamoyl-phosphate synthase large subunit: EG346_22135; carbamoyl-phosphate synthase small subunit: EG346_22145.
- L-Proline <=> (S)-1-Pyrroline-5-carboxylate. L-Proline + NAD+ <=> (S)-1-Pyrroline-5-carboxylate + NADH + H+ (R01248, EC 1.5.1.2). Catalysed by pyrroline-5-carboxylate reductase: EG346_10910.
- L-Proline <=> (S)-1-Pyrroline-5-carboxylate. L-Proline + NADP+ <=> (S)-1-Pyrroline-5-carboxylate + NADPH + H+ (R01251, EC 1.5.1.2). Catalysed by pyrroline-5-carboxylate reductase: EG346_10910.
- L-Proline <=> (S)-1-Pyrroline-5-carboxylate. L-Proline + Quinone <=> (S)-1-Pyrroline-5-carboxylate + Hydroquinone (R01253, EC 1.5.5.2). Catalysed by proline dehydrogenase: EG346_18400.
- ATP + Glycerol <=> ADP + sn-Glycerol 3-phosphate (R00847, EC 2.7.1.30). Catalysed by glycerol kinase: glpK (EG346_03930).
- Links D-Glyceraldehyde and D-Glycerate. D-Glyceraldehyde + NAD+ + H2O <=> D-Glycerate + NADH + H+ (R01752, EC 1.2.1.3). Catalysed by aldehyde dehydrogenase (NAD+): EG346_09385, EG346_14600, EG346_18125.
- CDP-diacylglycerol <=> Phosphatidylserine. CDP-diacylglycerol + L-Serine <=> CMP + Phosphatidylserine (R01800, EC 2.7.8.8). Catalysed by CDP-diacylglycerol---serine O-phosphatidyltransferase: EG346_11295.
- Phosphatidylserine <=> Phosphatidylethanolamine. Phosphatidylserine <=> Phosphatidylethanolamine + CO2 (R02055, EC 4.1.1.65). Catalysed by phosphatidylserine decarboxylase: EG346_04900.
- Phosphatidate <=> CDP-diacylglycerol. CTP + Phosphatidate <=> Diphosphate + CDP-diacylglycerol (R01799, EC 2.7.7.41). Catalysed by phosphatidate cytidylyltransferase: EG346_04905, EG346_10235.
- Phosphatidate <=> 1-Acyl-sn-glycerol 3-phosphate. Phosphatidate + CoA <=> 1-Acyl-sn-glycerol 3-phosphate + Acyl-CoA (R02241, EC 2.3.1.51). Catalysed by 1-acyl-sn-glycerol-3-phosphate acyltransferase: EG346_02935.
- Phosphatidylcholine <=> 1,2-Diacyl-sn-glycerol. Phosphatidylcholine + H2O <=> 1,2-Diacyl-sn-glycerol + Choline phosphate (R01312, EC 3.1.4.3). Catalysed by phospholipase C: EG346_08535.
- Phosphatidylethanolamine <=> 1,2-Diacyl-sn-glycerol. Phosphatidylethanolamine + H2O <=> 1,2-Diacyl-sn-glycerol + Ethanolamine phosphate (R02052, EC 3.1.4.3). Catalysed by phospholipase C: EG346_08535.
- ADP <=> ATP. ATP + NDP <=> ADP + Nucleoside triphosphate (R00331, EC 2.7.4.6). Catalysed by nucleoside-diphosphate kinase: EG346_20990.
- L-Ornithine <=> L-Glutamate 5-semialdehyde. L-Ornithine + 2-Oxoglutarate <=> L-Glutamate 5-semialdehyde + L-Glutamate (R00667, EC 2.6.1.13). Catalysed by ornithine--oxo-acid transaminase: rocD (EG346_08865).
- N-Acetyl-L-glutamate 5-semialdehyde <=> N-Acetyl-L-glutamate 5-phosphate. N-Acetyl-L-glutamate 5-semialdehyde + Orthophosphate + NADP+ <=> N-Acetyl-L-glutamate 5-phosphate + NADPH + H+ (R03443, EC 1.2.1.38). Catalysed by N-acetyl-gamma-glutamyl-phosphate reductase: EG346_22190.
- sn-Glycerol 3-phosphate <=> Glycerone phosphate. sn-Glycerol 3-phosphate + NAD+ <=> Glycerone phosphate + NADH + H+ (R00842, EC 1.1.1.94). Catalysed by glycerol-3-phosphate dehydrogenase (NAD(P)+): EG346_01585.
- sn-Glycerol 3-phosphate <=> Glycerone phosphate. sn-Glycerol 3-phosphate + NADP+ <=> Glycerone phosphate + NADPH + H+ (R00844, EC 1.1.1.94). Catalysed by glycerol-3-phosphate dehydrogenase (NAD(P)+): EG346_01585.
- sn-Glycerol 3-phosphate <=> Glycerone phosphate. sn-Glycerol 3-phosphate + FAD <=> Glycerone phosphate + FADH2 (R00848, EC 1.1.5.3). Catalysed by glycerol-3-phosphate dehydrogenase: EG346_03925.
- D-Ribulose 5-phosphate <=> D-Xylulose 5-phosphate (R01529, EC 5.1.3.1). Catalysed by ribulose-phosphate 3-epimerase: EG346_20960.
- 2-Polyprenyl-6-methoxy-1,4-benzoquinone <=> 2-Polyprenyl-3-methyl-6-methoxy-1,4-benzoquinone. 2-Polyprenyl-6-methoxy-1,4-benzoquinone + S-Adenosyl-L-methionine <=> 2-Polyprenyl-3-methyl-6-methoxy-1,4-benzoquinone + S-Adenosyl-L-homocysteine (R08774). Catalysed by demethylmenaquinone methyltransferase / 2-methoxy-6-polyprenyl-1,4-benzoquinol methylase: ubiE.
- D-Fructose 6-phosphate <=> D-Fructose 1,6-bisphosphate. ATP + D-Fructose 6-phosphate <=> ADP + D-Fructose 1,6-bisphosphate (R00756, EC 2.7.1.11). Catalysed by 6-phosphofructokinase 1: pfkA (EG346_10430).
- D-Fructose 1,6-bisphosphate <=> Glycerone phosphate + D-Glyceraldehyde 3-phosphate (R01068, EC 4.1.2.13). Catalysed by fructose-bisphosphate aldolase, class II: EG346_06195; fructose-bisphosphate aldolase, class I: EG346_07260.
- D-Glyceraldehyde 3-phosphate <=> Glycerone phosphate (R01015, EC 5.3.1.1). Catalysed by triosephosphate isomerase (TIM): EG346_23820.
- D-Glyceraldehyde 3-phosphate <=> 3-Phospho-D-glyceroyl phosphate. D-Glyceraldehyde 3-phosphate + Orthophosphate + NAD+ <=> 3-Phospho-D-glyceroyl phosphate + NADH + H+ (R01061, EC 1.2.1.12, 1.2.1.59). Catalysed by glyceraldehyde 3-phosphate dehydrogenase (phosphorylating): gap (EG346_10425); glyceraldehyde-3-phosphate dehydrogenase (NAD(P)+) (phosphorylating): EG346_07265.
- D-Glyceraldehyde 3-phosphate <=> 3-Phospho-D-glyceroyl phosphate. D-Glyceraldehyde 3-phosphate + Orthophosphate + NADP+ <=> 3-Phospho-D-glyceroyl phosphate + NADPH + H+ (R01063, EC 1.2.1.59). Catalysed by glyceraldehyde-3-phosphate dehydrogenase (NAD(P)+) (phosphorylating): EG346_07265.
- D-Glyceraldehyde 3-phosphate + D-Fructose 6-phosphate <=> D-Erythrose 4-phosphate + D-Xylulose 5-phosphate. D-Fructose 6-phosphate + D-Glyceraldehyde 3-phosphate <=> D-Erythrose 4-phosphate + D-Xylulose 5-phosphate (R01067, EC 2.2.1.1). Catalysed by transketolase: EG346_01000, EG346_01005, tkt (EG346_19870).
- D-Glyceraldehyde 3-phosphate + Sedoheptulose 7-phosphate <=> D-Xylulose 5-phosphate + D-Ribose 5-phosphate. Sedoheptulose 7-phosphate + D-Glyceraldehyde 3-phosphate <=> D-Ribose 5-phosphate + D-Xylulose 5-phosphate (R01641, EC 2.2.1.1). Catalysed by transketolase: EG346_01000, EG346_01005, tkt.
- D-Ribose 5-phosphate <=> 5-Phospho-alpha-D-ribose 1-diphosphate. ATP + D-Ribose 5-phosphate <=> AMP + 5-Phospho-alpha-D-ribose 1-diphosphate (R01049, EC 2.7.6.1). Catalysed by ribose-phosphate pyrophosphokinase: EG346_05400.
- D-Ribose 5-phosphate <=> D-Ribulose 5-phosphate (R01056, EC 5.3.1.6). Catalysed by ribose 5-phosphate isomerase B: rpiB (EG346_06485), EG346_19865.
- D-Glyceraldehyde 3-phosphate + Sedoheptulose 7-phosphate <=> D-Erythrose 4-phosphate + D-Fructose 6-phosphate. Sedoheptulose 7-phosphate + D-Glyceraldehyde 3-phosphate <=> D-Erythrose 4-phosphate + D-Fructose 6-phosphate (R08575, EC 2.2.1.2). Catalysed by transaldolase: fsa (EG346_17725).
- D-Fructose 6-phosphate <=> D-Fructose 1,6-bisphosphate. D-Fructose 1,6-bisphosphate + H2O <=> D-Fructose 6-phosphate + Orthophosphate (R00762, EC 3.1.3.11). Catalysed by fructose-1,6-bisphosphatase I: EG346_13270.
- 2-Oxoadipate <=> Glutaryl-CoA. 2-Oxoadipate + CoA + NAD+ <=> Glutaryl-CoA + CO2 + NADH + H+ (R01933, EC 1.2.1.-). Catalysed by dihydrolipoyl dehydrogenase: lpdA; 2-oxoglutarate dehydrogenase E2 component (dihydrolipoamide succinyltransferase): odhB, EG346_18175.
- Glutaryl-CoA <=> Crotonoyl-CoA. Glutaryl-CoA + Electron-transferring flavoprotein <=> Crotonoyl-CoA + Reduced electron-transferring flavoprotein + CO2 (R02488, EC 1.3.8.6). Catalysed by glutaryl-CoA dehydrogenase: EG346_07770, EG346_20790.
- Indole <=> L-Tryptophan. L-Serine + Indole <=> L-Tryptophan + H2O (R00674, EC 4.2.1.20). Catalysed by tryptophan synthase alpha chain: EG346_22945; tryptophan synthase beta chain: trpB.
- L-Arginine <=> Urea + L-Ornithine. L-Arginine + H2O <=> L-Ornithine + Urea (R00551, EC 3.5.3.1). Catalysed by arginase: EG346_17945.
- L-Arginine <=> Agmatine. L-Arginine <=> Agmatine + CO2 (R00566, EC 4.1.1.19). Catalysed by arginine decarboxylase: EG346_12085.
- Agmatine <=> Putrescine. Agmatine + H2O <=> Putrescine + Urea (R01157, EC 3.5.3.11). Catalysed by agmatinase: EG346_05635, speB (EG346_12095).
- Prephenate <=> 3-(4-Hydroxyphenyl)pyruvate. Prephenate + NAD+ <=> 3-(4-Hydroxyphenyl)pyruvate + CO2 + NADH + H+ (R01728, EC 1.3.1.12). Catalysed by prephenate dehydrogenase: EG346_23900.
- Isocitrate <=> Oxalosuccinate. Isocitrate + NADP+ <=> Oxalosuccinate + NADPH + H+ (R01899, EC 1.1.1.42). Catalysed by isocitrate dehydrogenase: EG346_16470.
- Oxalosuccinate <=> 2-Oxoglutarate. Oxalosuccinate <=> 2-Oxoglutarate + CO2 (R00268, EC 1.1.1.42). Catalysed by isocitrate dehydrogenase: EG346_16470.
- (S)-Malate <=> Oxaloacetate. (S)-Malate + Quinone <=> Oxaloacetate + Hydroquinone (R00361, EC 1.1.5.4). Catalysed by malate dehydrogenase (quinone): mqo (EG346_01560).
- (S)-Malate <=> Fumarate. (S)-Malate <=> Fumarate + H2O (R01082, EC 4.2.1.2). Catalysed by fumarate hydratase, class I: EG346_07575; fumarate hydratase, class II: fumC (EG346_07570).
- D-Glucose 1-phosphate <=> alpha-D-Glucose 6-phosphate (R00959, EC 5.4.2.2). Catalysed by phosphoglucomutase: EG346_18555.
- alpha-D-Glucose 6-phosphate <=> beta-D-Glucose 6-phosphate (R02739, EC 5.3.1.9). Catalysed by glucose-6-phosphate isomerase: EG346_07745, EG346_19845.
- beta-D-Glucose 6-phosphate <=> D-Glucono-1,5-lactone 6-phosphate. beta-D-Glucose 6-phosphate + NADP+ <=> D-Glucono-1,5-lactone 6-phosphate + NADPH + H+ (R02736, EC 1.1.1.363, 1.1.1.49). Catalysed by glucose-6-phosphate 1-dehydrogenase: zwf (EG346_17175), zwf (EG346_19850).
- D-Glucono-1,5-lactone 6-phosphate <=> 6-Phospho-D-gluconate. D-Glucono-1,5-lactone 6-phosphate + H2O <=> 6-Phospho-D-gluconate (R02035, EC 3.1.1.31). Catalysed by 6-phosphogluconolactonase: pgl (EG346_17180); 6-phosphogluconolactonase: EG346_11570.
- 6-Phospho-D-gluconate <=> D-Ribulose 5-phosphate. 6-Phospho-D-gluconate + NADP+ <=> D-Ribulose 5-phosphate + CO2 + NADPH + H+ (R01528, EC 1.1.1.44). Catalysed by 6-phosphogluconate dehydrogenase: gndA (EG346_17170), gndA (EG346_19855).
- 6-Phospho-D-gluconate <=> D-Ribulose 5-phosphate. 6-Phospho-D-gluconate + NAD+ <=> D-Ribulose 5-phosphate + CO2 + NADH + H+ (R10221, EC 1.1.1.343). Catalysed by 6-phosphogluconate dehydrogenase: gndA.
- beta-D-Glucose 6-phosphate <=> D-Glucono-1,5-lactone 6-phosphate. beta-D-Glucose 6-phosphate + NAD+ <=> D-Glucono-1,5-lactone 6-phosphate + NADH + H+ (R10907, EC 1.1.1.363). Catalysed by glucose-6-phosphate 1-dehydrogenase: zwf.
- alpha-D-Glucose 6-phosphate <=> beta-D-Fructose 6-phosphate (R02740, EC 5.3.1.9). Catalysed by glucose-6-phosphate isomerase: EG346_07745, EG346_19845.
- alpha-D-Glucose 6-phosphate <=> D-Fructose 6-phosphate (R13199, EC 5.3.1.9). Catalysed by glucose-6-phosphate isomerase: EG346_07745, EG346_19845.
- D-Glucose 1-phosphate <=> D-Glucose 6-phosphate (R08639, EC 5.4.2.2). Catalysed by phosphoglucomutase: EG346_18555.
- D-Glucose 6-phosphate <=> D-Glucose. ATP + D-Glucose <=> ADP + D-Glucose 6-phosphate (R00299, EC 2.7.1.2). Catalysed by glucokinase: glk (EG346_19840), EG346_23955; glucokinase: EG346_07010.
- D-Glucono-1,5-lactone <=> D-Gluconic acid. D-Glucono-1,5-lactone + H2O <=> D-Gluconic acid (R01519, EC 3.1.1.17). Catalysed by gluconolactonase: EG346_23350.
- D-Glucose 6-phosphate <=> D-Fructose 6-phosphate (R00771, EC 5.3.1.9). Catalysed by glucose-6-phosphate isomerase: EG346_07745, EG346_19845.
- Starch <=> D-Glucose 1-phosphate. Starch + Orthophosphate <=> Amylose + D-Glucose 1-phosphate (R02111, EC 2.4.1.1). Catalysed by glycogen phosphorylase: glgP (EG346_01410); 4-alpha-glucanotransferase: EG346_03465.
- Starch <=> Maltose + Dextrin. Starch <=> Dextrin + Maltose (R02112, EC 3.2.1.1). Catalysed by alpha-amylase: EG346_09725, EG346_11020, EG346_13125.
- Maltodextrin <=> Maltose. Maltodextrin + H2O <=> Maltose (R11262, EC 3.2.1.1). Catalysed by alpha-amylase: EG346_09725, EG346_11020, EG346_13125.
- alpha,alpha-Trehalose <=> D-Glucose. alpha,alpha-Trehalose + H2O <=> 2 D-Glucose (R00010, EC 3.2.1.28). Catalysed by alpha,alpha-trehalase: EG346_10760.
- L-Homoserine <=> O-Succinyl-L-homoserine. Succinyl-CoA + L-Homoserine <=> CoA + O-Succinyl-L-homoserine (R01777, EC 2.3.1.46). Catalysed by homoserine O-acetyltransferase/O-succinyltransferase: EG346_03525.
- Succinate <=> Succinyl-CoA. ATP + Succinate + CoA <=> ADP + Orthophosphate + Succinyl-CoA (R00405, EC 6.2.1.5). Catalysed by succinyl-CoA synthetase alpha subunit: sucD (EG346_12005); succinyl-CoA synthetase beta subunit: EG346_10485.
- Succinate <=> Fumarate. Quinone + Succinate <=> Hydroquinone + Fumarate (R02164, EC 1.3.5.1). Catalysed by succinate dehydrogenase flavoprotein subunit: EG346_09255, EG346_12400; succinate dehydrogenase iron-sulfur subunit: EG346_09260, EG346_12395.
- L-Threonine <=> Glycine. L-Threonine <=> Glycine + Acetaldehyde (R00751, EC 4.1.2.48). Catalysed by threonine aldolase: EG346_18740.
- L-Threonine <=> 2-Oxobutanoate. L-Threonine <=> 2-Oxobutanoate + Ammonia (R00996, EC 4.3.1.19). Catalysed by threonine dehydratase: ilvA.
- Links Echinenone and 3'-Hydroxyechinenone. Echinenone + 2 Reduced ferredoxin + H+ + Oxygen <=> 3'-Hydroxyechinenone + 2 Oxidized ferredoxin + H2O (R07561, EC 1.14.15.24). Catalysed by beta-carotene 3-hydroxylase: EG346_17375.
- Links 3'-Hydroxyechinenone and Adonixanthin. 3'-Hydroxyechinenone + 2 Reduced ferredoxin + H+ + Oxygen <=> Adonixanthin + 2 Oxidized ferredoxin + H2O (R07569, EC 1.14.15.24). Catalysed by beta-carotene 3-hydroxylase: EG346_17375.
- Echinenone <=> 3-Hydroxyechinenone. Echinenone + 2 Reduced ferredoxin + H+ + Oxygen <=> 3-Hydroxyechinenone + 2 Oxidized ferredoxin + H2O (R07562, EC 1.14.15.24). Catalysed by beta-carotene 3-hydroxylase: EG346_17375.
- 3-Hydroxyechinenone <=> Adonixanthin. 3-Hydroxyechinenone + 2 Reduced ferredoxin + H+ + Oxygen <=> Adonixanthin + 2 Oxidized ferredoxin + H2O (R07570, EC 1.14.15.24). Catalysed by beta-carotene 3-hydroxylase: EG346_17375.
- Penicillin <=> Penicilloic acid. Penicillin + H2O <=> Penicilloic acid (R06363, EC 3.5.2.6). Catalysed by beta-lactamase class A: bla-A (EG346_16325).
- Fe-coproporphyrin III <=> Coproporphyrin III. Fe-coproporphyrin III + 2 H+ <=> Coproporphyrin III + Fe2+ (R11329, EC 4.99.1.9). Catalysed by protoporphyrin/coproporphyrin ferrochelatase: EG346_10785, EG346_17390.
- Aminofructose 6-phosphate <=> Iminoerythrose 4-phosphate. Aminofructose 6-phosphate + D-Ribose 5-phosphate <=> Iminoerythrose 4-phosphate + Sedoheptulose 7-phosphate (R06590, EC 2.2.1.1). Catalysed by transketolase: EG346_01000, EG346_01005, tkt.
- AMP <=> ADP. ATP + AMP <=> 2 ADP (R00127, EC 2.7.4.3). Catalysed by adenylate kinase: EG346_13640.
- IMP <=> 1-(5'-Phosphoribosyl)-5-formamido-4-imidazolecarboxamide. IMP + H2O <=> 1-(5'-Phosphoribosyl)-5-formamido-4-imidazolecarboxamide (R01127, EC 3.5.4.10). Catalysed by phosphoribosylaminoimidazolecarboxamide formyltransferase / IMP cyclohydrolase: purH (EG346_22485).
- IMP <=> Xanthosine 5'-phosphate. IMP + NAD+ + H2O <=> Xanthosine 5'-phosphate + NADH + H+ (R01130, EC 1.1.1.205). Catalysed by IMP dehydrogenase: guaB (EG346_08640).
- Xanthosine 5'-phosphate <=> Xanthine. Xanthosine 5'-phosphate + Diphosphate <=> Xanthine + 5-Phospho-alpha-D-ribose 1-diphosphate (R02142, EC 2.4.2.8). Catalysed by hypoxanthine phosphoribosyltransferase: EG346_13645.
- Xanthosine 5'-phosphate <=> Xanthosine. Xanthosine 5'-phosphate + H2O <=> Xanthosine + Orthophosphate (R02719, EC 3.1.3.5). Catalysed by 5'-nucleotidase: EG346_01490; 5'/3'-nucleotidase: surE (EG346_06415).
- Xanthosine <=> Xanthine. Xanthosine + Orthophosphate <=> Xanthine + alpha-D-Ribose 1-phosphate (R02297, EC 2.4.2.1). Catalysed by purine-nucleoside phosphorylase: EG346_09745; purine-nucleoside phosphorylase: deoD (EG346_01860).
- L-Asparagine <=> L-Aspartate. L-Asparagine + H2O <=> L-Aspartate + Ammonia (R00485, EC 3.5.1.1). Catalysed by L-asparaginase: EG346_01090; L-asparaginase / beta-aspartyl-peptidase: EG346_18005.
- Sulfate <=> Adenylyl sulfate. ATP + Sulfate <=> Diphosphate + Adenylyl sulfate (R00529, EC 2.7.7.4). Catalysed by sulfate adenylyltransferase subunit 1: EG346_05995; sulfate adenylyltransferase subunit 2: cysD (EG346_06000).
- L-Asparagine <=> L-Aspartate. ATP + L-Aspartate + L-Glutamine + H2O <=> AMP + Diphosphate + L-Asparagine + L-Glutamate (R00578, EC 6.3.5.4). Catalysed by asparagine synthase (glutamine-hydrolysing): EG346_00930, asnB (EG346_04500).
- N-Acetylornithine <=> L-Ornithine. N-Acetylornithine + H2O <=> Acetate + L-Ornithine (R00669, EC 3.5.1.16). Catalysed by acetylornithine deacetylase: EG346_22170.
- Ethanol <=> Acetaldehyde. Ethanol + NADP+ <=> Acetaldehyde + NADPH + H+ (R00746, EC 1.1.1.2). Catalysed by alcohol dehydrogenase (NADP+): EG346_09705.
- Ethanol <=> Acetaldehyde. Ethanol + NAD+ <=> Acetaldehyde + NADH + H+ (R00754, EC 1.1.1.1). Catalysed by alcohol dehydrogenase: EG346_00710; alcohol dehydrogenase, propanol-preferring: adhP (EG346_13185).
- 5-Phosphoribosylamine <=> 5-Phospho-alpha-D-ribose 1-diphosphate. 5-Phosphoribosylamine + Diphosphate + L-Glutamate <=> L-Glutamine + 5-Phospho-alpha-D-ribose 1-diphosphate + H2O (R01072, EC 2.4.2.14). Catalysed by amidophosphoribosyltransferase: EG346_19480.
- L-Leucine <=> 4-Methyl-2-oxopentanoate. L-Leucine + 2-Oxoglutarate <=> 4-Methyl-2-oxopentanoate + L-Glutamate (R01090, EC 2.6.1.42). Catalysed by branched-chain amino acid aminotransferase: EG346_20935, ilvE.
- beta-D-Glucose <=> beta-D-Glucose 6-phosphate. ATP + beta-D-Glucose <=> ADP + beta-D-Glucose 6-phosphate (R01600, EC 2.7.1.2). Catalysed by glucokinase: glk, EG346_23955; glucokinase: EG346_07010.
- alpha-D-Glucose <=> alpha-D-Glucose 6-phosphate. ATP + alpha-D-Glucose <=> ADP + alpha-D-Glucose 6-phosphate (R01786, EC 2.7.1.2). Catalysed by glucokinase: glk, EG346_23955; glucokinase: EG346_07010.
- N-Acetylornithine <=> N-Acetyl-L-glutamate 5-semialdehyde. N-Acetylornithine + 2-Oxoglutarate <=> N-Acetyl-L-glutamate 5-semialdehyde + L-Glutamate (R02283, EC 2.6.1.11). Catalysed by acetylornithine/N-succinyldiaminopimelate aminotransferase: EG346_11340, EG346_22185.
- Prunasin <=> Mandelonitrile. Prunasin + H2O <=> Mandelonitrile + D-Glucose (R02558, EC 3.2.1.21). Catalysed by beta-glucosidase: EG346_14650, bglX, EG346_20760.
- Prunasin <=> Amygdalin. Prunasin + D-Glucose <=> Amygdalin + H2O (R02985, EC 3.2.1.21). Catalysed by beta-glucosidase: EG346_14650, bglX, EG346_20760.
- (S)-3-Hydroxybutanoyl-CoA <=> Crotonoyl-CoA. (S)-3-Hydroxybutanoyl-CoA <=> Crotonoyl-CoA + H2O (R03026, EC 4.2.1.150). Catalysed by short-chain-enoyl-CoA hydratase: EG346_08065.
- 5-Phosphoribosylamine <=> 5'-Phosphoribosylglycinamide. ATP + 5-Phosphoribosylamine + Glycine <=> ADP + Orthophosphate + 5'-Phosphoribosylglycinamide (R04144, EC 6.3.4.13). Catalysed by phosphoribosylamine---glycine ligase: purD (EG346_22480).
- 5'-Phosphoribosylglycinamide <=> 5'-Phosphoribosyl-N-formylglycinamide. 10-Formyltetrahydrofolate + 5'-Phosphoribosylglycinamide <=> Tetrahydrofolate + 5'-Phosphoribosyl-N-formylglycinamide (R04325, EC 2.1.2.2). Catalysed by phosphoribosylglycinamide formyltransferase 1: purN (EG346_22490).
- 5'-Phosphoribosyl-N-formylglycinamide <=> 2-(Formamido)-N1-(5'-phosphoribosyl)acetamidine. ATP + 5'-Phosphoribosyl-N-formylglycinamide + L-Glutamine + H2O <=> ADP + Orthophosphate + 2-(Formamido)-N1-(5'-phosphoribosyl)acetamidine + L-Glutamate (R04463, EC 6.3.5.3). Catalysed by phosphoribosylformylglycinamidine synthase: EG346_16270.
- 2-(Formamido)-N1-(5'-phosphoribosyl)acetamidine <=> Aminoimidazole ribotide. ATP + 2-(Formamido)-N1-(5'-phosphoribosyl)acetamidine <=> ADP + Orthophosphate + Aminoimidazole ribotide (R04208, EC 6.3.3.1). Catalysed by phosphoribosylformylglycinamidine cyclo-ligase: EG346_22495.
- Aminoimidazole ribotide <=> 5-Carboxyamino-1-(5-phospho-D-ribosyl)imidazole. ATP + Aminoimidazole ribotide + HCO3- <=> ADP + Orthophosphate + 5-Carboxyamino-1-(5-phospho-D-ribosyl)imidazole (R07404, EC 6.3.4.18). Catalysed by 5-(carboxyamino)imidazole ribonucleotide synthase: EG346_13710.
- 5-Carboxyamino-1-(5-phospho-D-ribosyl)imidazole <=> 1-(5-Phospho-D-ribosyl)-5-amino-4-imidazolecarboxylate (R07405, EC 5.4.99.18). Catalysed by 5-(carboxyamino)imidazole ribonucleotide mutase: purE (EG346_13735).
- 1-(5-Phospho-D-ribosyl)-5-amino-4-imidazolecarboxylate <=> 1-(5'-Phosphoribosyl)-5-amino-4-(N-succinocarboxamide)-imidazole. ATP + 1-(5-Phospho-D-ribosyl)-5-amino-4-imidazolecarboxylate + L-Aspartate <=> ADP + Orthophosphate + 1-(5'-Phosphoribosyl)-5-amino-4-(N-succinocarboxamide)-imidazole (R04591, EC 6.3.2.6). Catalysed by phosphoribosylaminoimidazole-succinocarboxamide synthase: EG346_19490.
- 1-(5'-Phosphoribosyl)-5-amino-4-(N-succinocarboxamide)-imidazole <=> 1-(5'-Phosphoribosyl)-5-amino-4-imidazolecarboxamide. 1-(5'-Phosphoribosyl)-5-amino-4-(N-succinocarboxamide)-imidazole <=> Fumarate + 1-(5'-Phosphoribosyl)-5-amino-4-imidazolecarboxamide (R04559, EC 4.3.2.2). Catalysed by adenylosuccinate lyase: EG346_16250.
- 1-(5'-Phosphoribosyl)-5-amino-4-imidazolecarboxamide <=> 1-(5'-Phosphoribosyl)-5-formamido-4-imidazolecarboxamide. 10-Formyltetrahydrofolate + 1-(5'-Phosphoribosyl)-5-amino-4-imidazolecarboxamide <=> Tetrahydrofolate + 1-(5'-Phosphoribosyl)-5-formamido-4-imidazolecarboxamide (R04560, EC 2.1.2.3). Catalysed by phosphoribosylaminoimidazolecarboxamide formyltransferase / IMP cyclohydrolase: purH.
- 2-Octaprenyl-6-methoxy-1,4-benzoquinone <=> 2-Octaprenyl-3-methyl-6-methoxy-1,4-benzoquinone. 2-Octaprenyl-6-methoxy-1,4-benzoquinone + S-Adenosyl-L-methionine <=> 2-Octaprenyl-3-methyl-6-methoxy-1,4-benzoquinone + S-Adenosyl-L-homocysteine (R04990). Catalysed by demethylmenaquinone methyltransferase / 2-methoxy-6-polyprenyl-1,4-benzoquinol methylase: ubiE.
- Lathosterol <=> 7-Dehydrocholesterol. Lathosterol + 2 Ferrocytochrome b5 + Oxygen + 2 H+ <=> 7-Dehydrocholesterol + 2 Ferricytochrome b5 + 2 H2O (R07215, EC 1.14.19.20). Catalysed by Delta7-sterol 5-desaturase: EG346_09670.
- (S)-3-Methyl-2-oxopentanoic acid + Enzyme N6-(lipoyl)lysine <=> [Dihydrolipoyllysine-residue (2-methylpropanoyl)transferase] S-(2-methylbutanoyl)dihydrolipoyllysine + CO2 (R04225, EC 1.2.4.4). Catalysed by 2-oxoisovalerate dehydrogenase E1 component: EG346_23540.
- Prephytoene diphosphate <=> all-trans-Phytoene + Diphosphate (R07270, EC 2.5.1.32). Catalysed by 15-cis-phytoene synthase: EG346_17365.
- Episterol + 2 Ferrocytochrome b5 + Oxygen + 2 H+ <=> 5,7,24(28)-Ergostatrienol + 2 Ferricytochrome b5 + 2 H2O (R07505). Catalysed by Delta7-sterol 5-desaturase: EG346_09670.
- Enzyme N6-(dihydrolipoyl)lysine + NAD+ <=> Enzyme N6-(lipoyl)lysine + NADH + H+ (R07618, EC 1.8.1.4). Catalysed by dihydrolipoyl dehydrogenase: lpdA.

Modules complete in this genome:
- Valine/isoleucine biosynthesis, pyruvate => valine / 2-oxobutanoate => isoleucine (M00019)
- Cysteine biosynthesis, serine => cysteine (M00021)
- Tryptophan biosynthesis, chorismate => tryptophan (M00023)
- C10-C20 isoprenoid biosynthesis, bacteria (M00364)
- Histidine biosynthesis, PRPP => histidine (M00026)
- Glyoxylate cycle (M00012)
- Pantothenate biosynthesis, valine/L-aspartate => pantothenate (M00119)
- Threonine biosynthesis, aspartate => homoserine => threonine (M00018)
- Lycopene biosynthesis, geranylgeranyl-PP => lycopene (M00097)
- Leucine biosynthesis, 2-oxoisovalerate => 2-oxoisocaproate (M00432)
- Siroheme biosynthesis, glutamyl-tRNA => siroheme (M00846)
- dTDP-L-Rha biosynthesis, Glc-1P => dTDP-L-Rha (M00793)
